One subsystem of Lreu_draft_3 (Lactobacillus_reuteri_MM41A_GEM), a genome-scale metabolic model of Limosilactobacillus reuteri: 4 reactions and 9 genes.
The model file names no subsystems; reactions are grouped by the subsystem or pathway that their identifiers have in BiGG, VMH, KEGG or MetaCyc, so a group may be only a fragment of its pathway.

- H+ + Nicotinamide adenine dinucleotide phosphate - reduced + Riboflavin => Nicotinamide adenine dinucleotide phosphate + Reduced riboflavin in the cytosol. Flavin reductase (EC 1.5.1.30, 1.5.1.41), encoded by MBLCLPDI_01718.
- 2 H+ [cytosol] + Menaquinol 7 [cytosol] + 0.5 O2 [cytosol] => H2O [cytosol] + 2 H+ [extracellular space] + Menaquinone 7 [cytosol]. Menaquinol oxidase  71 protons, encoded by MBLCLPDI_00557 and MBLCLPDI_00556 and MBLCLPDI_00555 and MBLCLPDI_00558. Closed in the default model.
- H+ + Menaquinone 7 + Nicotinamide adenine dinucleotide - reduced => Menaquinol 7 + Nicotinamide adenine dinucleotide in the cytosol. NADH dehydrogenase  Menaquinone 7  no proton, encoded by (MBLCLPDI_00559 or LLMG_RS08715_missing) or (MBLCLPDI_00559 or lp_1069_missing). Closed in the default model.
- 2 H+ [cytosol] + Menaquinol 7 [cytosol] + Nitrate [default] => H2O [cytosol] + 2 H+ [extracellular space] + Menaquinone 7 [cytosol] + Nitrite [default]. nitrate reductase, encoded by MBLCLPDI_01583.

Subsystem: Membrane bioenergetics